Fructose and mannose metabolism in Bacillus subtilis str. 168
Subsystem of AGORA 1.03 Bacillus subtilis str. 168, a genome-scale metabolic model of Bacillus subtilis str. 168. It holds 15 reactions and 18 genes.

reaction | equation | compartment | EC | gene rule | PMID
Fucokinase | ATP + L-fucose -> ADP + L-Fucose 1-phosphate + H+ | cytosol | 2.7.1.52 | g.423.peg.747 | -
Hexokinase (D-Mannose:ATP) | ATP + D-Mannose -> ADP + H+ + D-Mannose 6-phosphate | cytosol | 2.7.1.1, 2.7.1.7 | - | -
Mannose-6-Phosphate Isomerase | D-Mannose 6-phosphate <-> D-Fructose 6-phosphate | cytosol | 5.3.1.8 | g.423.peg.823 or g.423.peg.3751 or g.423.peg.3837 | -
mannitol-1-phosphate 5-dehydrogenase | D-Mannitol 1-phosphate + NAD+ <-> D-Fructose 6-phosphate + H+ + NADH | cytosol | 1.1.1.17 | g.423.peg.3094 or g.423.peg.3094 | -
UTP:D-Fructose-6-Phosphate 1-Phosphotransferase | D-Fructose 6-phosphate + UTP -> D-Fructose 1,6-bisphosphate + H+ + UDP | cytosol | - | g.423.peg.303 | -
Phosphomannomutase | D-Mannose 1-phosphate <-> D-Mannose 6-phosphate | cytosol | 5.4.2.8 | g.423.peg.4251 | -
L-rhamnose isomerase | L-Rhamnose <-> L-Rhamnulose | cytosol | 5.3.1.14 | g.423.peg.2278 or g.423.peg.2278 | -
rhamnulokinase | ATP + L-Rhamnulose -> ADP + H+ + L-Rhamnulose 1-phosphate | cytosol | 2.7.1.5 | g.423.peg.2037 | -
Rhamnulose-1-phosphate aldolase | L-Rhamnulose 1-phosphate <-> Dihydroxyacetone phosphate + (S)-lactaldehyde | cytosol | 4.1.2.19 | g.423.peg.2071 and g.423.peg.2071 | -
D-Fructose 1-Phosphate D-Glyceraldehyde-3-Phosphate-Lyase | D-Fructose 1-phosphate <-> Dihydroxyacetone phosphate + D-Glyceraldehyde | cytosol | 4.1.2.13 | g.423.peg.3018 | -
Triokinase | ATP + D-Glyceraldehyde -> ADP + Glyceraldehyde 3-phosphate + H+ | cytosol | 2.7.1.28 | g.423.peg.3355 | -
D-Sorbitol Dehydrogenase (D-Fructose Producing) | NAD+ + D-glucitol -> D-Fructose + H+ + NADH | cytosol | 1.1.1.14, 1.1.1.15 | g.423.peg.3899 | -
Hexokinase (D-Fructose:ATP) | ATP + D-Fructose -> ADP + D-Fructose 6-phosphate + H+ | cytosol | 2.7.1.1, 2.7.1.4 | g.423.peg.3371 or g.423.peg.3906 | -
Ketohexokinase | ATP + D-Fructose -> ADP + D-Fructose 1-phosphate + H+ | cytosol | 2.7.1.3 | g.423.peg.1738 | -
xylose isomerase | D-glucose <-> D-Fructose | cytosol | 5.3.1.5 | g.423.peg.500 or g.423.peg.2844 | -